# Carbon metabolism - Cellulomonas wangleii
KEGG pathway cwan01200
Organism: Cellulomonas wangleii (Prokaryotes > Bacteria > Actinomycetota > Cellulomonas)
Derived from the reference map by orthology, which does not show that the pathway is active here.
Class: Pathway map

Carbon metabolism is the most basic aspect of life. This map presents an overall view of central carbon metabolism, where the number of carbons is shown for each compound denoted by a circle, excluding a cofactor (CoA, CoM, THF, or THMPT) that is replaced by an asterisk. The map contains carbon utilization pathways of glycolysis (map00010), pentose phosphate pathway (map00030), and citrate cycle (map00020), and six known carbon fixation pathways (map00710 and map00720) as well as some pathways of methane metabolism (map00680). The six carbon fixation pathways are: (1) reductive pentose phosphate cycle (Calvin cycle) in plants and cyanobacteria that perform oxygenic photosynthesis, (2) reductive citrate cycle in photosynthetic green sulfur bacteria and some chemolithoautotrophs, (3) 3-hydroxypropionate bi-cycle in photosynthetic green nonsulfur bacteria, two variants of 4-hydroxybutyrate pathways in Crenarchaeota called (4) hydroxypropionate-hydroxybutyrate cycle and (5) dicarboxylate-hydroxybutyrate cycle, and (6) reductive acetyl-CoA pathway in methanogenic bacteria.

## Glycolysis (Embden-Meyerhof pathway), glucose => pyruvate (module M00001, complete in this genome)
Step 1: alpha-D-Glucose => alpha-D-Glucose 6-phosphate. ATP + alpha-D-Glucose <=> ADP + alpha-D-Glucose 6-phosphate (R01786, EC 2.7.1.2). Catalysed by glucokinase: KG103_10615. Alternatively: Polyphosphate + alpha-D-Glucose <=> Polyphosphate + alpha-D-Glucose 6-phosphate (R02189, EC 2.7.1.63). Catalysed by polyphosphate glucokinase: KG103_10875.
Step 2: alpha-D-Glucose 6-phosphate <=> D-Fructose 6-phosphate (R13199, EC 5.3.1.9). Catalysed by glucose-6-phosphate isomerase: pgi (KG103_06615).
Step 3: D-Fructose 6-phosphate => D-Fructose 1,6-bisphosphate. ATP + D-Fructose 6-phosphate <=> ADP + D-Fructose 1,6-bisphosphate (R00756, EC 2.7.1.11). Catalysed by ATP-dependent phosphofructokinase / diphosphate-dependent phosphofructokinase: KG103_09955, KG103_17855.
Step 4: D-Fructose 1,6-bisphosphate <=> Glycerone phosphate + D-Glyceraldehyde 3-phosphate (R01068, EC 4.1.2.13). Catalysed by fructose-bisphosphate aldolase, class II: fbaA (KG103_15130).
Step 5: Glycerone phosphate <=> D-Glyceraldehyde 3-phosphate. D-Glyceraldehyde 3-phosphate <=> Glycerone phosphate (R01015, EC 5.3.1.1). Catalysed by triosephosphate isomerase (TIM): tpiA (KG103_09855).
Step 6: D-Glyceraldehyde 3-phosphate <=> 3-Phospho-D-glyceroyl phosphate. D-Glyceraldehyde 3-phosphate + Orthophosphate + NAD+ <=> 3-Phospho-D-glyceroyl phosphate + NADH + H+ (R01061, EC 1.2.1.12). Catalysed by glyceraldehyde 3-phosphate dehydrogenase (phosphorylating): gap (KG103_09865).
Step 7: 3-Phospho-D-glyceroyl phosphate <=> 3-Phospho-D-glycerate. ATP + 3-Phospho-D-glycerate <=> ADP + 3-Phospho-D-glyceroyl phosphate (R01512, EC 2.7.2.3). Catalysed by phosphoglycerate kinase: KG103_09860.
Step 8: 3-Phospho-D-glycerate <=> 2-Phospho-D-glycerate. 2-Phospho-D-glycerate <=> 3-Phospho-D-glycerate (R01518, EC 5.4.2.11). Catalysed by 2,3-bisphosphoglycerate-dependent phosphoglycerate mutase: KG103_03365.
Step 9: 2-Phospho-D-glycerate <=> Phosphoenolpyruvate. 2-Phospho-D-glycerate <=> Phosphoenolpyruvate + H2O (R00658, EC 4.2.1.11). Catalysed by enolase 1/2/3: eno (KG103_04785).
Step 10: Phosphoenolpyruvate => Pyruvate. ATP + Pyruvate <=> ADP + Phosphoenolpyruvate (R00200, EC 2.7.1.40). Catalysed by pyruvate kinase: pyk (KG103_10060).

## Citrate cycle (TCA cycle, Krebs cycle) (module M00009, complete in this genome)
Step 1: Acetyl-CoA + Oxaloacetate <=> Citrate. Citrate + CoA <=> Acetyl-CoA + H2O + Oxaloacetate (R00351, EC 2.3.3.1). Catalysed by citrate synthase: KG103_05190.
Step 2: Citrate => Isocitrate. Citrate <=> cis-Aconitate + H2O (R01325, EC 4.2.1.3). Catalysed by aconitate hydratase A / 2-methylisocitrate dehydratase: acnA (KG103_08625). Then: Isocitrate <=> cis-Aconitate + H2O (R01900, EC 4.2.1.3). Catalysed by aconitate hydratase A / 2-methylisocitrate dehydratase: acnA. Alternatively: Citrate <=> Isocitrate (R01324, EC 4.2.1.3). Catalysed by aconitate hydratase A / 2-methylisocitrate dehydratase: acnA.
Step 3: Isocitrate => 2-Oxoglutarate. Isocitrate + NADP+ <=> Oxalosuccinate + NADPH + H+ (R01899, EC 1.1.1.42). Catalysed by isocitrate dehydrogenase: KG103_12720. Then: Oxalosuccinate <=> 2-Oxoglutarate + CO2 (R00268, EC 1.1.1.42). Catalysed by isocitrate dehydrogenase: KG103_12720. Alternatively: Isocitrate + NADP+ <=> 2-Oxoglutarate + CO2 + NADPH + H+ (R00267, EC 1.1.1.42). Catalysed by isocitrate dehydrogenase: KG103_12720.
Step 4: 2-Oxoglutarate + Enzyme N6-(lipoyl)lysine => [Dihydrolipoyllysine-residue succinyltransferase] S-succinyldihydrolipoyllysine. 2-Oxoglutarate + Thiamin diphosphate <=> 3-Carboxy-1-hydroxypropyl-ThPP + CO2 (R00621, EC 1.2.4.2). Catalysed by multifunctional 2-oxoglutarate metabolism enzyme: KG103_06285. Then: 3-Carboxy-1-hydroxypropyl-ThPP + Enzyme N6-(lipoyl)lysine <=> [Dihydrolipoyllysine-residue succinyltransferase] S-succinyldihydrolipoyllysine + Thiamin diphosphate (R03316, EC 1.2.4.2). Catalysed by multifunctional 2-oxoglutarate metabolism enzyme: KG103_06285. Alternatively: 2-Oxoglutarate + Enzyme N6-(lipoyl)lysine <=> [Dihydrolipoyllysine-residue succinyltransferase] S-succinyldihydrolipoyllysine + CO2 (R01700, EC 1.2.4.2). Catalysed by multifunctional 2-oxoglutarate metabolism enzyme: KG103_06285.
Step 5: [Dihydrolipoyllysine-residue succinyltransferase] S-succinyldihydrolipoyllysine => Succinyl-CoA + Enzyme N6-(dihydrolipoyl)lysine. Succinyl-CoA + Enzyme N6-(dihydrolipoyl)lysine <=> CoA + [Dihydrolipoyllysine-residue succinyltransferase] S-succinyldihydrolipoyllysine (R02570, EC 2.3.1.61). Catalysed by multifunctional 2-oxoglutarate metabolism enzyme: KG103_06285.
Step 6: Enzyme N6-(dihydrolipoyl)lysine => Enzyme N6-(lipoyl)lysine. Enzyme N6-(dihydrolipoyl)lysine + NAD+ <=> Enzyme N6-(lipoyl)lysine + NADH + H+ (R07618, EC 1.8.1.4). Catalysed by dihydrolipoyl dehydrogenase: lpdA (KG103_10770).
Step 7: Succinyl-CoA <=> Succinate. ATP + Succinate + CoA <=> ADP + Orthophosphate + Succinyl-CoA (R00405, EC 6.2.1.5). Catalysed by succinyl-CoA synthetase alpha subunit: sucD (KG103_12760); succinyl-CoA synthetase beta subunit: sucC (KG103_12765).
Step 8: Succinate <=> Fumarate. Quinone + Succinate <=> Hydroquinone + Fumarate (R02164, EC 1.3.5.1). Catalysed by succinate dehydrogenase flavoprotein subunit: KG103_05285, KG103_09725, KG103_15340; succinate dehydrogenase iron-sulfur subunit: KG103_05280, KG103_09720; succinate dehydrogenase cytochrome b subunit: sdhC (KG103_05295), KG103_09730; succinate dehydrogenase membrane anchor subunit: KG103_05290.
Step 9: Fumarate <=> (S)-Malate. (S)-Malate <=> Fumarate + H2O (R01082, EC 4.2.1.2). Catalysed by fumarate hydratase, class II: KG103_05045.
Step 10: (S)-Malate => Oxaloacetate. (S)-Malate + NAD+ <=> Oxaloacetate + NADH + H+ (R00342, EC 1.1.1.37). Catalysed by malate dehydrogenase: KG103_12715. Alternatively: (S)-Malate + Quinone <=> Oxaloacetate + Hydroquinone (R00361, EC 1.1.5.4). Catalysed by malate dehydrogenase (quinone): mqo (KG103_09680).

## Pentose phosphate pathway, non-oxidative phase, fructose-6P => ribose-5P (module M00007, complete in this genome)
Step 1: D-Fructose 6-phosphate + D-Glyceraldehyde 3-phosphate <=> D-Erythrose 4-phosphate + D-Xylulose 5-phosphate (R01067, EC 2.2.1.1). Catalysed by transketolase: KG103_09820.
Step 2: D-Erythrose 4-phosphate + D-Fructose 6-phosphate <=> Sedoheptulose 7-phosphate + D-Glyceraldehyde 3-phosphate. Sedoheptulose 7-phosphate + D-Glyceraldehyde 3-phosphate <=> D-Erythrose 4-phosphate + D-Fructose 6-phosphate (R08575, EC 2.2.1.2). Catalysed by transaldolase: tal (KG103_09825).
Step 3: Sedoheptulose 7-phosphate + D-Glyceraldehyde 3-phosphate <=> D-Ribose 5-phosphate + D-Xylulose 5-phosphate (R01641, EC 2.2.1.1). Catalysed by transketolase: KG103_09820.
Step 4: D-Xylulose 5-phosphate <=> D-Ribulose 5-phosphate. D-Ribulose 5-phosphate <=> D-Xylulose 5-phosphate (R01529, EC 5.1.3.1). Catalysed by ribulose-phosphate 3-epimerase: rpe (KG103_09435).
Step 5: D-Ribulose 5-phosphate <=> D-Ribose 5-phosphate. D-Ribose 5-phosphate <=> D-Ribulose 5-phosphate (R01056, EC 5.3.1.6). Catalysed by ribose 5-phosphate isomerase B: KG103_00870, KG103_06945.

## Glyoxylate cycle (module M00012, complete in this genome)
Step 1: Acetyl-CoA + Oxaloacetate <=> Citrate. Reaction R00351 (KG103_05190), as in step 1 of module M00009.
Step 2: Citrate => cis-Aconitate. Reaction R01325 (acnA), as in step 2 of module M00009.
Step 3: cis-Aconitate => Isocitrate. Reaction R01900 (acnA), as in step 2 of module M00009.
Step 4: Isocitrate => Glyoxylate. Isocitrate <=> Succinate + Glyoxylate (R00479, EC 4.1.3.1). Catalysed by isocitrate/methylisocitrate lyase: aceA (KG103_00210).
Step 5: Acetyl-CoA + Glyoxylate <=> (S)-Malate. (S)-Malate + CoA <=> Acetyl-CoA + H2O + Glyoxylate (R00472, EC 2.3.3.9). Catalysed by malate synthase: aceB (KG103_00205).
Step 6: (S)-Malate <=> Oxaloacetate. Reaction R00342 (KG103_12715), as in step 10 of module M00009.

## Glycine cleavage system (module M00621, complete in this genome)
Step 1: Glycine + Lipoylprotein <=> [Protein]-S8-aminomethyldihydrolipoyllysine + CO2 (R03425, EC 1.4.4.2). Catalysed by glycine cleavage system P protein (glycine dehydrogenase): gcvP (KG103_00455).
Step 2: [Protein]-S8-aminomethyldihydrolipoyllysine + Tetrahydrofolate <=> Dihydrolipoylprotein + 5,10-Methylenetetrahydrofolate + Ammonia (R04125, EC 2.1.2.10). Catalysed by glycine cleavage system T protein (aminomethyltransferase): gcvT (KG103_00460).
Step 3: Dihydrolipoylprotein => Lipoylprotein. Dihydrolipoylprotein + NAD+ <=> Lipoylprotein + NADH + H+ (R03815, EC 1.8.1.4). Catalysed by dihydrolipoyl dehydrogenase: lpdA.
Step 4: From the substrate of step 2: Glycine + Tetrahydrofolate => Ammonia + 5,10-Methylenetetrahydrofolate. Glycine + Tetrahydrofolate + NAD+ <=> 5,10-Methylenetetrahydrofolate + Ammonia + CO2 + NADH + H+ (R01221, EC 1.4.1.27). Catalysed by glycine cleavage system P protein (glycine dehydrogenase): gcvP; dihydrolipoyl dehydrogenase: lpdA; glycine cleavage system T protein (aminomethyltransferase): gcvT; glycine cleavage system H protein: gcvH (KG103_00465).

## Serine biosynthesis, glycerate-3P => serine (module M00020, complete in this genome)
Step 1: 3-Phospho-D-glycerate => 3-Phosphonooxypyruvate. 3-Phospho-D-glycerate + NAD+ <=> 3-Phosphonooxypyruvate + NADH + H+ (R01513, EC 1.1.1.95). Catalysed by D-3-phosphoglycerate dehydrogenase / 2-oxoglutarate reductase: serA (KG103_07910).
Step 2: 3-Phosphonooxypyruvate => O-Phospho-L-serine. O-Phospho-L-serine + 2-Oxoglutarate <=> 3-Phosphonooxypyruvate + L-Glutamate (R04173, EC 2.6.1.52). Catalysed by phosphoserine aminotransferase: KG103_04080.
Step 3: O-Phospho-L-serine => L-Serine. O-Phospho-L-serine + H2O <=> L-Serine + Orthophosphate (R00582, EC 3.1.3.3). Catalysed by phosphoserine phosphatase: serB (KG103_08510).

## Cysteine biosynthesis, serine => cysteine (module M00021, complete in this genome)
Step 1: L-Serine => O-Acetyl-L-serine. L-Serine + Acetyl-CoA <=> O-Acetyl-L-serine + CoA (R00586, EC 2.3.1.30). Catalysed by serine O-acetyltransferase: cysE (KG103_07045).
Step 2: O-Acetyl-L-serine + Hydrogen sulfide => L-Cysteine. O-Acetyl-L-serine + Hydrogen sulfide <=> L-Cysteine + Acetate (R00897, EC 2.5.1.47). Catalysed by cysteine synthase: cysK (KG103_07050).

## Phosphate acetyltransferase-acetate kinase pathway, acetyl-CoA => acetate (module M00579, complete in this genome)
Step 1: Acetyl-CoA <=> Acetyl phosphate. Acetyl-CoA + Orthophosphate <=> CoA + Acetyl phosphate (R00230, EC 2.3.1.8). Catalysed by phosphate acetyltransferase: pta (KG103_12965).
Step 2: Acetyl phosphate <=> Acetate. ATP + Acetate <=> ADP + Acetyl phosphate (R00315, EC 2.7.2.1). Catalysed by acetate kinase: KG103_12970.

## Pentose phosphate pathway (Pentose phosphate cycle) (module M00004, partly present)
Step 1: beta-D-Glucose 6-phosphate => D-Glucono-1,5-lactone 6-phosphate. beta-D-Glucose 6-phosphate + NADP+ <=> D-Glucono-1,5-lactone 6-phosphate + NADPH + H+ (R02736, EC 1.1.1.363, 1.1.1.49). Catalysed by glucose-6-phosphate 1-dehydrogenase: KG103_09830. Alternatively: beta-D-Glucose 6-phosphate + NAD+ <=> D-Glucono-1,5-lactone 6-phosphate + NADH + H+ (R10907, EC 1.1.1.363). Catalysed by glucose-6-phosphate 1-dehydrogenase: KG103_09830.
Step 2: D-Glucono-1,5-lactone 6-phosphate => 6-Phospho-D-gluconate. Reaction R02035. No gene is listed for this step.
Step 3: 6-Phospho-D-gluconate => D-Ribulose 5-phosphate. 6-Phospho-D-gluconate + NADP+ <=> D-Ribulose 5-phosphate + CO2 + NADPH + H+ (R01528, EC 1.1.1.44). Catalysed by 6-phosphogluconate dehydrogenase: gnd (KG103_00015), gndA (KG103_08715). Alternatively: 6-Phospho-D-gluconate + NAD+ <=> D-Ribulose 5-phosphate + CO2 + NADH + H+ (R10221, EC 1.1.1.343). Catalysed by 6-phosphogluconate dehydrogenase: gnd, gndA.
Step 4: D-Ribulose 5-phosphate <=> D-Xylulose 5-phosphate. Reaction R01529 (rpe), as in step 4 of module M00007.
Step 5: From the product of step 3: D-Ribulose 5-phosphate <=> D-Ribose 5-phosphate. Reaction R01056 (KG103_00870, KG103_06945), as in step 5 of module M00007.
Step 6: D-Ribose 5-phosphate + D-Xylulose 5-phosphate <=> Sedoheptulose 7-phosphate + D-Glyceraldehyde 3-phosphate. Reaction R01641 (KG103_09820), as in step 3 of module M00007.
Step 7: Sedoheptulose 7-phosphate + D-Glyceraldehyde 3-phosphate <=> D-Erythrose 4-phosphate + D-Fructose 6-phosphate. Reaction R08575 (tal), as in step 2 of module M00007.
Step 8: D-Erythrose 4-phosphate + D-Xylulose 5-phosphate <=> D-Fructose 6-phosphate + D-Glyceraldehyde 3-phosphate. Reaction R01067 (KG103_09820), as in step 1 of module M00007.
Step 9: D-Fructose 6-phosphate <=> alpha-D-Glucose 6-phosphate. Reaction R13199 (pgi), as in step 2 of module M00001.
Step 10: alpha-D-Glucose 6-phosphate <=> beta-D-Glucose 6-phosphate (R02739, EC 5.3.1.9). Catalysed by glucose-6-phosphate isomerase: pgi.

## Reductive citrate cycle (Arnon-Buchanan cycle) (module M00173, partly present)
Step 1: Acetyl-CoA <=> Pyruvate. Reaction R01196 or R10866. No gene is listed for this step.
Step 2: Pyruvate => Phosphoenolpyruvate. ATP + Pyruvate + H2O <=> AMP + Phosphoenolpyruvate + Orthophosphate (R00199, EC 2.7.9.2). Catalysed by pyruvate, water dikinase: KG103_01490. Alternatively: ATP + Pyruvate + Orthophosphate <=> AMP + Phosphoenolpyruvate + Diphosphate (R00206, EC 2.7.9.1). Catalysed by pyruvate, orthophosphate dikinase: ppdK (KG103_11275).
Step 3: Phosphoenolpyruvate => Oxaloacetate. Orthophosphate + Oxaloacetate <=> H2O + Phosphoenolpyruvate + CO2 (R00345, EC 4.1.1.31). Catalysed by phosphoenolpyruvate carboxylase: KG103_11460.
Step 4: Oxaloacetate <=> (S)-Malate. Reaction R00342 (KG103_12715), as in step 10 of module M00009.
Step 5: (S)-Malate <=> Fumarate. Reaction R01082 (KG103_05045), as in step 9 of module M00009.
Step 6: Fumarate <=> Succinate. Reaction R02164 (KG103_05285, KG103_09725, KG103_15340, KG103_05280, KG103_09720, sdhC, KG103_09730, KG103_05290), as in step 8 of module M00009.
Step 7: Succinate <=> Succinyl-CoA. Reaction R00405 (sucD, sucC), as in step 7 of module M00009.
Step 8: Succinyl-CoA <=> 2-Oxoglutarate. Reaction R01197. No gene is listed for this step.
Step 9: 2-Oxoglutarate <=> Isocitrate. Reaction R00267 (KG103_12720), as in step 3 of module M00009.
Step 10: Isocitrate => cis-Aconitate. Reaction R01900 (acnA), as in step 2 of module M00009.
Step 11: cis-Aconitate => Citrate. Reaction R01325 (acnA), as in step 2 of module M00009.
Step 12: Citrate => (3S)-Citryl-CoA. Reaction R01322. No gene is listed for this step.
Step 13: (3S)-Citryl-CoA => Oxaloacetate + Acetyl-CoA. Reaction R00354. No gene is listed for this step.

## Semi-phosphorylative Entner-Doudoroff pathway, gluconate => glycerate-3P (module M00308, partly present)
Step 1: D-Gluconic acid => 2-Dehydro-3-deoxy-D-gluconate. Reaction R01538. No gene is listed for this step.
Step 2: 2-Dehydro-3-deoxy-D-gluconate => 2-Dehydro-3-deoxy-6-phospho-D-gluconate. ATP + 2-Dehydro-3-deoxy-D-gluconate <=> ADP + 2-Dehydro-3-deoxy-6-phospho-D-gluconate (R01541, EC 2.7.1.45). Catalysed by 2-dehydro-3-deoxygluconokinase: KG103_15150.
Step 3: 2-Dehydro-3-deoxy-6-phospho-D-gluconate <=> D-Glyceraldehyde 3-phosphate + Pyruvate (R05605, EC 4.1.2.14). Catalysed by 2-dehydro-3-deoxyphosphogluconate aldolase / (4S)-4-hydroxy-2-oxoglutarate aldolase: eda (KG103_15145).
Step 4: D-Glyceraldehyde 3-phosphate <=> 3-Phospho-D-glyceroyl phosphate. Reaction R01061 (gap), as in step 6 of module M00001.
Step 5: 3-Phospho-D-glyceroyl phosphate <=> 3-Phospho-D-glycerate. Reaction R01512 (KG103_09860), as in step 7 of module M00001.

## Further reactions
Acetyl-CoA => Malonyl-CoA. ATP + Acetyl-CoA + HCO3- <=> ADP + Orthophosphate + Malonyl-CoA (R00742, EC 6.4.1.2). Catalysed by acetyl-CoA/propionyl-CoA/long-chain acyl-CoA carboxylase, biotin carboxylase, biotin carboxyl carrier protein: KG103_05380.
Propanoyl-CoA => (S)-Methylmalonyl-CoA. ATP + Propanoyl-CoA + HCO3- <=> ADP + Orthophosphate + (S)-Methylmalonyl-CoA (R01859, EC 6.4.1.3). Catalysed by acetyl-CoA/propionyl-CoA/long-chain acyl-CoA carboxylase, biotin carboxylase, biotin carboxyl carrier protein: KG103_05380; propionyl-CoA/long-chain acyl-CoA carboxylase carboxyl transferase subunit: KG103_05410.
Acetoacetyl-CoA <=> Acetyl-CoA. 2 Acetyl-CoA <=> CoA + Acetoacetyl-CoA (R00238, EC 2.3.1.9). Catalysed by acetyl-CoA C-acetyltransferase: KG103_14985, KG103_18350.
D-Erythrose 4-phosphate + Glycerone phosphate => Sedoheptulose 1,7-bisphosphate. Sedoheptulose 1,7-bisphosphate <=> Glycerone phosphate + D-Erythrose 4-phosphate (R01829, EC 4.1.2.13). Catalysed by fructose-bisphosphate aldolase, class II: fbaA.
Hydrogen peroxide => Oxygen. 2 Hydrogen peroxide <=> Oxygen + 2 H2O (R00009, EC 1.11.1.6). Catalysed by catalase: KG103_08160.
Glycine => L-Serine. 5,10-Methylenetetrahydrofolate + Glycine + H2O <=> Tetrahydrofolate + L-Serine (R00945, EC 2.1.2.1). Catalysed by glycine hydroxymethyltransferase: KG103_12605.
(S)-Malate <=> Pyruvate. (S)-Malate + NAD+ <=> Pyruvate + CO2 + NADH + H+ (R00214, EC 1.1.1.38). Catalysed by malate dehydrogenase (oxaloacetate-decarboxylating): KG103_14210.
Acetate => Acetyl-CoA. ATP + Acetate + CoA <=> AMP + Diphosphate + Acetyl-CoA (R00235, EC 6.2.1.1). Catalysed by acetyl-CoA synthetase: acs (KG103_07005), acs (KG103_14240).
10-Formyltetrahydrofolate => 5,10-Methenyltetrahydrofolate. 5,10-Methenyltetrahydrofolate + H2O <=> 10-Formyltetrahydrofolate + H+ (R01655, EC 3.5.4.9). Catalysed by methylenetetrahydrofolate dehydrogenase (NADP+) / methenyltetrahydrofolate cyclohydrolase: KG103_12600.
5,10-Methenyltetrahydrofolate => 5,10-Methylenetetrahydrofolate. 5,10-Methylenetetrahydrofolate + NADP+ <=> 5,10-Methenyltetrahydrofolate + NADPH (R01220, EC 1.5.1.5). Catalysed by methylenetetrahydrofolate dehydrogenase (NADP+) / methenyltetrahydrofolate cyclohydrolase: KG103_12600.
5,10-Methylenetetrahydrofolate => 5-Methyltetrahydrofolate. 5-Methyltetrahydrofolate + NAD+ <=> 5,10-Methylenetetrahydrofolate + NADH + H+ (R07168, EC 1.5.1.54). Catalysed by methylenetetrahydrofolate reductase (NADH): KG103_00495.
Propanoyl-CoA => Propenoyl-CoA. Propanoyl-CoA + Oxygen <=> Propenoyl-CoA + Hydrogen peroxide (R12356, EC 1.3.3.6). Catalysed by acyl-CoA oxidase: KG103_14975.
D-Ribose 5-phosphate <=> 5-Phospho-alpha-D-ribose 1-diphosphate. ATP + D-Ribose 5-phosphate <=> AMP + 5-Phospho-alpha-D-ribose 1-diphosphate (R01049, EC 2.7.6.1). Catalysed by ribose-phosphate pyrophosphokinase: KG103_04580.
2-Oxoglutarate <=> L-Glutamate. L-Glutamate + NADP+ + H2O <=> 2-Oxoglutarate + Ammonia + NADPH + H+ (R00248, EC 1.4.1.3). Catalysed by glutamate dehydrogenase (NAD(P)+): KG103_12115.
(Z)-But-2-ene-1,2,3-tricarboxylate <=> (2S,3R)-3-Hydroxybutane-1,2,3-tricarboxylate. (2S,3R)-3-Hydroxybutane-1,2,3-tricarboxylate <=> (Z)-But-2-ene-1,2,3-tricarboxylate + H2O (R04425, EC 4.2.1.99). Catalysed by aconitate hydratase A / 2-methylisocitrate dehydratase: acnA.
Pyruvate => Acetyl-CoA. Pyruvate + CoA + NAD+ <=> Acetyl-CoA + CO2 + NADH + H+ (R00209, EC 1.2.1.104). Catalysed by pyruvate dehydrogenase E1 component: aceE (KG103_10985); dihydrolipoyl dehydrogenase: lpdA; pyruvate dehydrogenase E2 component (dihydrolipoyllysine-residue acetyltransferase): sucB (KG103_10775).
Butanoyl-CoA => Crotonoyl-CoA. Butanoyl-CoA + FAD <=> FADH2 + Crotonoyl-CoA (R01175, EC 1.3.3.6). Catalysed by acyl-CoA oxidase: KG103_14975.
2-Oxoglutarate => Succinyl-CoA. 2-Oxoglutarate + CoA + NAD+ <=> Succinyl-CoA + CO2 + NADH + H+ (R08549, EC 1.2.1.105). Catalysed by dihydrolipoyl dehydrogenase: lpdA; multifunctional 2-oxoglutarate metabolism enzyme: KG103_06285.
alpha-D-Glucose 6-phosphate <=> beta-D-Fructose 6-phosphate (R02740, EC 5.3.1.9). Catalysed by glucose-6-phosphate isomerase: pgi.
L-Serine => Ammonia + Pyruvate. L-Serine <=> Pyruvate + Ammonia (R00220, EC 4.3.1.19). Catalysed by threonine dehydratase: KG103_04960.
D-Gluconic acid => 6-Phospho-D-gluconate. ATP + D-Gluconic acid <=> ADP + 6-Phospho-D-gluconate (R01737, EC 2.7.1.12). Catalysed by gluconokinase: KG103_16485.

## Modules complete in this genome
Serine biosynthesis, glycerate-3P => serine (M00020)
Cysteine biosynthesis, serine => cysteine (M00021)
Citrate cycle, first carbon oxidation, oxaloacetate => 2-oxoglutarate (M00010)
Citrate cycle, second carbon oxidation, 2-oxoglutarate => oxaloacetate (M00011)
Glyoxylate cycle (M00012)
Glycolysis, core module involving three-carbon compounds (M00002)
PRPP biosynthesis, ribose-5P => PRPP (M00005)
Glycolysis (Embden-Meyerhof pathway), glucose => pyruvate (M00001)
Pentose phosphate pathway, non-oxidative phase, fructose-6P => ribose-5P (M00007)
Citrate cycle (TCA cycle, Krebs cycle) (M00009)
Glycine cleavage system (M00621)
Phosphate acetyltransferase-acetate kinase pathway, acetyl-CoA => acetate (M00579)
CAM (Crassulacean acid metabolism), dark (M00168)
Pyruvate oxidation, pyruvate => acetyl-CoA (M00307)
